A KEGG organism pathway
Organism: Verrucomicrobia bacterium S94 (Prokaryotes > Bacteria > Verrucomicrobiota > unclassified Verrucomicrobia)
The steps and any description are KEGG's general ones. This genome's genes are matched to them by orthology.

[Reaction sequence 1 (genes listed for only part of it)]
1. Nitrate => Nitrite. Reaction R00798 or R09497 or R03071. No gene is listed for this step.
2. Nitrite => Ammonia. Ammonia + 3 NAD+ + 2 H2O <=> Nitrite + 3 NADH + 3 H+ (R00787, EC 1.7.1.15). Catalysed by nitrite reductase (NADH) large subunit: EGM51_05065. Alternatively: Ammonia + 2 H2O + 6 Ferricytochrome c <=> Nitrite + 6 Ferrocytochrome c + 6 H+ (R05712, EC 1.7.2.2). Catalysed by nitrite reductase (cytochrome c-552): EGM51_07515; cytochrome c nitrite reductase small subunit: nrfH (EGM51_07520).

[Further reactions]
* Nitrogen => Ammonia. 16 ATP + Nitrogen + 8 Reduced ferredoxin + 8 H+ + 16 H2O <=> 16 Orthophosphate + 16 ADP + 8 Oxidized ferredoxin + 2 Ammonia + Hydrogen (R05185, EC 1.18.6.1). Catalysed by nitrogenase molybdenum-iron protein alpha chain: nifD (EGM51_12130); nitrogenase iron protein NifH: nifH (EGM51_12115); nitrogenase molybdenum-iron protein beta chain: nifK (EGM51_12135).
* Nitric oxide => Nitrous oxide. 2 Nitric oxide + 2 Ferrocytochrome c + 2 H+ <=> Nitrous oxide + 2 Ferricytochrome c + H2O (R00294, EC 1.7.2.5). Catalysed by nitric oxide reductase subunit B: EGM51_12685.

The pathway described above: Nitrogen cycle - Verrucomicrobia bacterium S94
KEGG pathway vbs01310
Class: Pathway map

[Modules complete in this genome]
* Nitrogen fixation, nitrogen => ammonia (M00175)
